A KEGG organism pathway
Organism: Pseudomonas umsongensis (Prokaryotes > Bacteria > other Gammaproteobacteria > Pseudomonas)
Derived from the reference map by orthology, which does not show that the pathway is active here.
Only part of this genome's gene assignments is listed here.

## Reaction sequence 1
(1) Pyruvate => (S)-2-Acetolactate. (S)-2-Acetolactate + CO2 <=> 2 Pyruvate (R00226, EC 2.2.1.6). Catalysed by acetolactate synthase I/II/III large subunit: HGP31_07740, HGP31_25210, HGP31_26615; acetolactate synthase I/III small subunit: ilvN (HGP31_26610).
(2) (S)-2-Acetolactate <=> 3-Hydroxy-3-methyl-2-oxobutanoic acid (R05071, EC 1.1.1.86). Catalysed by ketol-acid reductoisomerase: ilvC (HGP31_26605).
(3) 3-Hydroxy-3-methyl-2-oxobutanoic acid => (R)-2,3-Dihydroxy-3-methylbutanoate. (R)-2,3-Dihydroxy-3-methylbutanoate + NADP+ <=> 3-Hydroxy-3-methyl-2-oxobutanoic acid + NADPH + H+ (R04440, EC 1.1.1.86). Catalysed by ketol-acid reductoisomerase: ilvC.
  Alternative to steps 2-3: (S)-2-Acetolactate => (R)-2,3-Dihydroxy-3-methylbutanoate. (R)-2,3-Dihydroxy-3-methylbutanoate + NADP+ <=> (S)-2-Acetolactate + NADPH + H+ (R04439, EC 1.1.1.86). Catalysed by ketol-acid reductoisomerase: ilvC.
(4) (R)-2,3-Dihydroxy-3-methylbutanoate => 3-Methyl-2-oxobutanoic acid. (R)-2,3-Dihydroxy-3-methylbutanoate <=> 3-Methyl-2-oxobutanoic acid + H2O (R04441, EC 4.2.1.9). Catalysed by dihydroxy-acid dehydratase: ilvD (HGP31_18100), ilvD (HGP31_29550).
(5) 3-Methyl-2-oxobutanoic acid <=> L-Valine. L-Valine + 2-Oxoglutarate <=> 3-Methyl-2-oxobutanoic acid + L-Glutamate (R01214, EC 2.6.1.42). Catalysed by branched-chain amino acid aminotransferase: HGP31_05090, HGP31_14015.
(6) New starting compound: 2-Oxobutanoate => (S)-2-Aceto-2-hydroxybutanoate. Pyruvate + 2-Oxobutanoate <=> (S)-2-Aceto-2-hydroxybutanoate + CO2 (R08648, EC 2.2.1.6). Catalysed by acetolactate synthase I/II/III large subunit: HGP31_07740, HGP31_25210, HGP31_26615; acetolactate synthase I/III small subunit: ilvN.
(7) (S)-2-Aceto-2-hydroxybutanoate <=> (R)-3-Hydroxy-3-methyl-2-oxopentanoate (R05069, EC 1.1.1.86). Catalysed by ketol-acid reductoisomerase: ilvC.
(8) (R)-3-Hydroxy-3-methyl-2-oxopentanoate => (R)-2,3-Dihydroxy-3-methylpentanoate. (R)-2,3-Dihydroxy-3-methylpentanoate + NADP+ <=> (R)-3-Hydroxy-3-methyl-2-oxopentanoate + NADPH + H+ (R05068, EC 1.1.1.86). Catalysed by ketol-acid reductoisomerase: ilvC.
(9) (R)-2,3-Dihydroxy-3-methylpentanoate => (S)-3-Methyl-2-oxopentanoic acid. (R)-2,3-Dihydroxy-3-methylpentanoate <=> (S)-3-Methyl-2-oxopentanoic acid + H2O (R05070, EC 4.2.1.9). Catalysed by dihydroxy-acid dehydratase: ilvD.
(10) (S)-3-Methyl-2-oxopentanoic acid <=> L-Isoleucine. L-Isoleucine + 2-Oxoglutarate <=> (S)-3-Methyl-2-oxopentanoic acid + L-Glutamate (R02199, EC 2.6.1.42). Catalysed by branched-chain amino acid aminotransferase: HGP31_05090, HGP31_14015.

## Reaction sequence 2
(1) L-Aspartate => 4-Phospho-L-aspartate. ATP + L-Aspartate <=> ADP + 4-Phospho-L-aspartate (R00480, EC 2.7.2.4). Catalysed by aspartate kinase: HGP31_24675.
(2) 4-Phospho-L-aspartate => L-Aspartate 4-semialdehyde. L-Aspartate 4-semialdehyde + Orthophosphate + NADP+ <=> 4-Phospho-L-aspartate + NADPH + H+ (R02291, EC 1.2.1.11). Catalysed by aspartate-semialdehyde dehydrogenase: asd (HGP31_21595).
(3) L-Aspartate 4-semialdehyde => (2S,4S)-4-Hydroxy-2,3,4,5-tetrahydrodipicolinate. L-Aspartate 4-semialdehyde + Pyruvate <=> (2S,4S)-4-Hydroxy-2,3,4,5-tetrahydrodipicolinate + H2O (R10147, EC 4.3.3.7). Catalysed by 4-hydroxy-tetrahydrodipicolinate synthase: HGP31_07095, HGP31_07405, dapA (HGP31_18670).
(4) (2S,4S)-4-Hydroxy-2,3,4,5-tetrahydrodipicolinate => 2,3,4,5-Tetrahydrodipicolinate. 2,3,4,5-Tetrahydrodipicolinate + NAD+ + H2O <=> (2S,4S)-4-Hydroxy-2,3,4,5-tetrahydrodipicolinate + NADH + H+ (R04198, EC 1.17.1.8). Catalysed by 4-hydroxy-tetrahydrodipicolinate reductase: dapB (HGP31_04035). Alternatively: 2,3,4,5-Tetrahydrodipicolinate + NADP+ + H2O <=> (2S,4S)-4-Hydroxy-2,3,4,5-tetrahydrodipicolinate + NADPH + H+ (R04199, EC 1.17.1.8). Catalysed by 4-hydroxy-tetrahydrodipicolinate reductase: dapB.
(5) 2,3,4,5-Tetrahydrodipicolinate => N-Succinyl-2-L-amino-6-oxoheptanedioate. Succinyl-CoA + 2,3,4,5-Tetrahydrodipicolinate + H2O <=> CoA + N-Succinyl-2-L-amino-6-oxoheptanedioate (R04365, EC 2.3.1.117). Catalysed by 2,3,4,5-tetrahydropyridine-2,6-dicarboxylate N-succinyltransferase: dapD (HGP31_05895).
(6) N-Succinyl-2-L-amino-6-oxoheptanedioate => N-Succinyl-LL-2,6-diaminoheptanedioate. N-Succinyl-LL-2,6-diaminoheptanedioate + 2-Oxoglutarate <=> N-Succinyl-2-L-amino-6-oxoheptanedioate + L-Glutamate (R04475, EC 2.6.1.17). Catalysed by acetylornithine/N-succinyldiaminopimelate aminotransferase: HGP31_05160, HGP31_28650; N-succinyldiaminopimelate aminotransferase: dapC (HGP31_05915).
(7) N-Succinyl-LL-2,6-diaminoheptanedioate => LL-2,6-Diaminoheptanedioate. N-Succinyl-LL-2,6-diaminoheptanedioate + H2O <=> Succinate + LL-2,6-Diaminoheptanedioate (R02734, EC 3.5.1.18). Catalysed by succinyl-diaminopimelate desuccinylase: dapE (HGP31_05870).
(8) LL-2,6-Diaminoheptanedioate <=> meso-2,6-Diaminoheptanedioate (R02735, EC 5.1.1.7). Catalysed by diaminopimelate epimerase: HGP31_21840, dapF (HGP31_30225).
(9) meso-2,6-Diaminoheptanedioate => L-Lysine. meso-2,6-Diaminoheptanedioate <=> L-Lysine + CO2 (R00451, EC 4.1.1.20). Catalysed by diaminopimelate decarboxylase: lysA (HGP31_30220).

## Reaction sequence 3
(1) Phosphoenolpyruvate + D-Erythrose 4-phosphate => 2-Dehydro-3-deoxy-D-arabino-heptonate 7-phosphate. Phosphoenolpyruvate + D-Erythrose 4-phosphate + H2O <=> 2-Dehydro-3-deoxy-D-arabino-heptonate 7-phosphate + Orthophosphate (R01826, EC 2.5.1.54). Catalysed by 3-deoxy-7-phosphoheptulonate synthase: HGP31_16950, HGP31_21325, HGP31_21425.
(2) 2-Dehydro-3-deoxy-D-arabino-heptonate 7-phosphate => 3-Dehydroquinate. 2-Dehydro-3-deoxy-D-arabino-heptonate 7-phosphate <=> 3-Dehydroquinate + Orthophosphate (R03083, EC 4.2.3.4). Catalysed by 3-dehydroquinate synthase: aroB (HGP31_02305).
(3) 3-Dehydroquinate => 3-Dehydroshikimate. 3-Dehydroquinate <=> 3-Dehydroshikimate + H2O (R03084, EC 4.2.1.10). Catalysed by 3-dehydroquinate dehydratase II: aroQ (HGP31_03365), aroQ (HGP31_27240).
(4) 3-Dehydroshikimate => Shikimate. Shikimate + NADP+ <=> 3-Dehydroshikimate + NADPH + H+ (R02413, EC 1.1.1.25). Catalysed by shikimate dehydrogenase: aroE (HGP31_00715), HGP31_21165.
(5) Shikimate => Shikimate 3-phosphate. ATP + Shikimate <=> ADP + Shikimate 3-phosphate (R02412, EC 2.7.1.71). Catalysed by shikimate kinase: aroK (HGP31_02300).
(6) Shikimate 3-phosphate => 5-O-(1-Carboxyvinyl)-3-phosphoshikimate. Phosphoenolpyruvate + Shikimate 3-phosphate <=> Orthophosphate + 5-O-(1-Carboxyvinyl)-3-phosphoshikimate (R03460, EC 2.5.1.19). Catalysed by cyclohexadieny/prephenate dehydrogenase / 3-phosphoshikimate 1-carboxyvinyltransferase: HGP31_08905.
(7) 5-O-(1-Carboxyvinyl)-3-phosphoshikimate => Chorismate. 5-O-(1-Carboxyvinyl)-3-phosphoshikimate <=> Chorismate + Orthophosphate (R01714, EC 4.2.3.5). Catalysed by chorismate synthase: aroC (HGP31_10880).

## Reaction sequence 4 (genes listed for only part of it)
(1) 5-Phospho-alpha-D-ribose 1-diphosphate => 1-(5-Phospho-D-ribosyl)-ATP. 1-(5-Phospho-D-ribosyl)-ATP + Diphosphate <=> ATP + 5-Phospho-alpha-D-ribose 1-diphosphate (R01071, EC 2.4.2.17). Catalysed by ATP phosphoribosyltransferase: HGP31_04535; ATP phosphoribosyltransferase regulatory subunit: HGP31_02895.
(2) 1-(5-Phospho-D-ribosyl)-ATP => Phosphoribosyl-AMP. 1-(5-Phospho-D-ribosyl)-ATP + H2O <=> Phosphoribosyl-AMP + Diphosphate (R04035, EC 3.6.1.31). Catalysed by phosphoribosyl-ATP pyrophosphohydrolase: HGP31_02170.
(3) Phosphoribosyl-AMP => 5-(5-Phospho-D-ribosylaminoformimino)-1-(5-phosphoribosyl)-imidazole-4-carboxamide. Phosphoribosyl-AMP + H2O <=> 5-(5-Phospho-D-ribosylaminoformimino)-1-(5-phosphoribosyl)-imidazole-4-carboxamide (R04037, EC 3.5.4.19). Catalysed by phosphoribosyl-AMP cyclohydrolase: hisI (HGP31_02175).
(4) 5-(5-Phospho-D-ribosylaminoformimino)-1-(5-phosphoribosyl)-imidazole-4-carboxamide <=> N-(5'-Phospho-D-1'-ribulosylformimino)-5-amino-1-(5''-phospho-D-ribosyl)-4-imidazolecarboxamide (R04640, EC 5.3.1.16). Catalysed by phosphoribosylformimino-5-aminoimidazole carboxamide ribotide isomerase: hisA (HGP31_01905).
(5) N-(5'-Phospho-D-1'-ribulosylformimino)-5-amino-1-(5''-phospho-D-ribosyl)-4-imidazolecarboxamide => D-erythro-1-(Imidazol-4-yl)glycerol 3-phosphate. N-(5'-Phospho-D-1'-ribulosylformimino)-5-amino-1-(5''-phospho-D-ribosyl)-4-imidazolecarboxamide + L-Glutamine <=> D-erythro-1-(Imidazol-4-yl)glycerol 3-phosphate + 1-(5'-Phosphoribosyl)-5-amino-4-imidazolecarboxamide + L-Glutamate (R04558, EC 4.3.2.10). Catalysed by imidazole glycerol-phosphate synthase subunit HisF: hisF (HGP31_01910); imidazole glycerol-phosphate synthase subunit HisH: hisH (HGP31_01895).
(6) D-erythro-1-(Imidazol-4-yl)glycerol 3-phosphate => 3-(Imidazol-4-yl)-2-oxopropyl phosphate. D-erythro-1-(Imidazol-4-yl)glycerol 3-phosphate <=> 3-(Imidazol-4-yl)-2-oxopropyl phosphate + H2O (R03457, EC 4.2.1.19). Catalysed by imidazoleglycerol-phosphate dehydratase: hisB (HGP31_01890).
(7) 3-(Imidazol-4-yl)-2-oxopropyl phosphate => L-Histidinol phosphate. L-Histidinol phosphate + 2-Oxoglutarate <=> 3-(Imidazol-4-yl)-2-oxopropyl phosphate + L-Glutamate (R03243, EC 2.6.1.9). Catalysed by histidinol-phosphate aminotransferase: HGP31_04545, HGP31_08900.
(8) L-Histidinol phosphate => L-Histidinol. Reaction R03013.
(9) L-Histidinol => L-Histidinal. L-Histidinol + NAD+ <=> L-Histidinal + NADH + H+ (R03012, EC 1.1.1.23). Catalysed by histidinol dehydrogenase: hisD (HGP31_04540).
(10) L-Histidinal => L-Histidine. L-Histidinal + H2O + NAD+ <=> L-Histidine + NADH + H+ (R01163, EC 1.1.1.23). Catalysed by histidinol dehydrogenase: hisD.

## Reaction sequence 5
(1) Chorismate => Anthranilate. Chorismate + Ammonia <=> Anthranilate + Pyruvate + H2O (R00985, EC 4.1.3.27). Catalysed by anthranilate synthase component I: HGP31_28415; anthranilate synthase component II: HGP31_28405. Alternatively: Chorismate + L-Glutamine <=> Anthranilate + Pyruvate + L-Glutamate (R00986, EC 4.1.3.27). Catalysed by anthranilate synthase component I: HGP31_28415; anthranilate synthase component II: HGP31_28405.
(2) Anthranilate => N-(5-Phospho-D-ribosyl)anthranilate. N-(5-Phospho-D-ribosyl)anthranilate + Diphosphate <=> Anthranilate + 5-Phospho-alpha-D-ribose 1-diphosphate (R01073, EC 2.4.2.18). Catalysed by anthranilate phosphoribosyltransferase: trpD (HGP31_28400).
(3) N-(5-Phospho-D-ribosyl)anthranilate <=> 1-(2-Carboxyphenylamino)-1-deoxy-D-ribulose 5-phosphate (R03509, EC 5.3.1.24). Catalysed by phosphoribosylanthranilate isomerase: HGP31_21575.
(4) 1-(2-Carboxyphenylamino)-1-deoxy-D-ribulose 5-phosphate => Indoleglycerol phosphate. 1-(2-Carboxyphenylamino)-1-deoxy-D-ribulose 5-phosphate <=> Indoleglycerol phosphate + CO2 + H2O (R03508, EC 4.1.1.48). Catalysed by indole-3-glycerol phosphate synthase: trpC (HGP31_28395).
(5) Indoleglycerol phosphate => L-Tryptophan. L-Serine + Indoleglycerol phosphate <=> L-Tryptophan + D-Glyceraldehyde 3-phosphate + H2O (R02722, EC 4.2.1.20). Catalysed by tryptophan synthase alpha chain: HGP31_01080; tryptophan synthase beta chain: trpB (HGP31_01075).

## Reaction sequence 6
(1) L-Glutamate => N-Acetyl-L-glutamate. Acetyl-CoA + L-Glutamate <=> CoA + N-Acetyl-L-glutamate (R00259, EC 2.3.1.1). Catalysed by glutamate N-acetyltransferase / amino-acid N-acetyltransferase: argJ (HGP31_25025); amino-acid N-acetyltransferase: argA (HGP31_29870).
(2) N-Acetyl-L-glutamate => N-Acetyl-L-glutamate 5-phosphate. ATP + N-Acetyl-L-glutamate <=> ADP + N-Acetyl-L-glutamate 5-phosphate (R02649, EC 2.7.2.8). Catalysed by acetylglutamate kinase: argB (HGP31_00120).
(3) N-Acetyl-L-glutamate 5-phosphate => N-Acetyl-L-glutamate 5-semialdehyde. N-Acetyl-L-glutamate 5-semialdehyde + Orthophosphate + NADP+ <=> N-Acetyl-L-glutamate 5-phosphate + NADPH + H+ (R03443, EC 1.2.1.38). Catalysed by N-acetyl-gamma-glutamyl-phosphate reductase: HGP31_28345.
(4) N-Acetyl-L-glutamate 5-semialdehyde => N-Acetylornithine. N-Acetylornithine + 2-Oxoglutarate <=> N-Acetyl-L-glutamate 5-semialdehyde + L-Glutamate (R02283, EC 2.6.1.11). Catalysed by acetylornithine/N-succinyldiaminopimelate aminotransferase: HGP31_05160, HGP31_28650.
(5) N-Acetylornithine => L-Ornithine. N-Acetylornithine + H2O <=> Acetate + L-Ornithine (R00669, EC 3.5.1.16). Catalysed by acetylornithine deacetylase: argE (HGP31_17705), argE (HGP31_29875). Alternatively: N-Acetylornithine + L-Glutamate <=> L-Ornithine + N-Acetyl-L-glutamate (R02282, EC 2.3.1.35). Catalysed by glutamate N-acetyltransferase / amino-acid N-acetyltransferase: argJ.

## Reaction sequence 7
(1) Glycerone phosphate <=> D-Glyceraldehyde 3-phosphate. D-Glyceraldehyde 3-phosphate <=> Glycerone phosphate (R01015, EC 5.3.1.1). Catalysed by triosephosphate isomerase (TIM): HGP31_04085.
(2) D-Glyceraldehyde 3-phosphate <=> 3-Phospho-D-glyceroyl phosphate. D-Glyceraldehyde 3-phosphate + Orthophosphate + NAD+ <=> 3-Phospho-D-glyceroyl phosphate + NADH + H+ (R01061, EC 1.2.1.12). Catalysed by glyceraldehyde 3-phosphate dehydrogenase (phosphorylating): gap (HGP31_06495), HGP31_09465.
(3) 3-Phospho-D-glyceroyl phosphate <=> 3-Phospho-D-glycerate. ATP + 3-Phospho-D-glycerate <=> ADP + 3-Phospho-D-glyceroyl phosphate (R01512, EC 2.7.2.3). Catalysed by phosphoglycerate kinase: HGP31_29095.
(4) 3-Phospho-D-glycerate <=> 2-Phospho-D-glycerate. 2-Phospho-D-glycerate <=> 3-Phospho-D-glycerate (R01518, EC 5.4.2.12). Catalysed by 2,3-bisphosphoglycerate-independent phosphoglycerate mutase: HGP31_01940.
(5) 2-Phospho-D-glycerate <=> Phosphoenolpyruvate. 2-Phospho-D-glycerate <=> Phosphoenolpyruvate + H2O (R00658, EC 4.2.1.11). Catalysed by enolase 1/2/3: eno (HGP31_06030).
(6) Phosphoenolpyruvate => Pyruvate. ATP + Pyruvate <=> ADP + Phosphoenolpyruvate (R00200, EC 2.7.1.40). Catalysed by pyruvate kinase: pyk (HGP31_08495), pyk (HGP31_25120).

## Reaction sequence 8
(1) L-Aspartate => 4-Phospho-L-aspartate. Reaction R00480 (HGP31_24675), as in step 1 of reaction sequence 2.
(2) 4-Phospho-L-aspartate => L-Aspartate 4-semialdehyde. Reaction R02291 (asd), as in step 2 of reaction sequence 2.
(3) L-Aspartate 4-semialdehyde => L-Homoserine. L-Homoserine + NAD+ <=> L-Aspartate 4-semialdehyde + NADH + H+ (R01773, EC 1.1.1.3). Catalysed by homoserine dehydrogenase: HGP31_05585. Alternatively: L-Homoserine + NADP+ <=> L-Aspartate 4-semialdehyde + NADPH + H+ (R01775, EC 1.1.1.3). Catalysed by homoserine dehydrogenase: HGP31_05585.
(4) L-Homoserine => O-Phospho-L-homoserine. ATP + L-Homoserine <=> ADP + O-Phospho-L-homoserine (R01771, EC 2.7.1.39). Catalysed by phosphoserine / homoserine phosphotransferase: thrH (HGP31_22900); homoserine kinase type II: HGP31_00880.
(5) O-Phospho-L-homoserine => L-Threonine. O-Phospho-L-homoserine + H2O <=> L-Threonine + Orthophosphate (R01466, EC 4.2.3.1). Catalysed by threonine synthase: HGP31_05590.

## Reaction sequence 9
(1) D-Fructose 6-phosphate + D-Glyceraldehyde 3-phosphate <=> D-Erythrose 4-phosphate + D-Xylulose 5-phosphate (R01067, EC 2.2.1.1). Catalysed by transketolase: tkt (HGP31_29105).
(2) D-Erythrose 4-phosphate + D-Fructose 6-phosphate <=> Sedoheptulose 7-phosphate + D-Glyceraldehyde 3-phosphate. Sedoheptulose 7-phosphate + D-Glyceraldehyde 3-phosphate <=> D-Erythrose 4-phosphate + D-Fructose 6-phosphate (R08575, EC 2.2.1.2). Catalysed by transaldolase: tal (HGP31_09585).
(3) Sedoheptulose 7-phosphate + D-Glyceraldehyde 3-phosphate <=> D-Ribose 5-phosphate + D-Xylulose 5-phosphate (R01641, EC 2.2.1.1). Catalysed by transketolase: tkt.
(4) D-Xylulose 5-phosphate <=> D-Ribulose 5-phosphate. D-Ribulose 5-phosphate <=> D-Xylulose 5-phosphate (R01529, EC 5.1.3.1). Catalysed by ribulose-phosphate 3-epimerase: rpe (HGP31_28425).
(5) D-Ribulose 5-phosphate <=> D-Ribose 5-phosphate. D-Ribose 5-phosphate <=> D-Ribulose 5-phosphate (R01056, EC 5.3.1.6). Catalysed by ribose 5-phosphate isomerase A: rpiA (HGP31_29685).

## Reaction sequence 10
(1) 3-Phospho-D-glycerate <=> 3-Phosphonooxypyruvate. 3-Phospho-D-glycerate + NAD+ <=> 3-Phosphonooxypyruvate + NADH + H+ (R01513, EC 1.1.1.95). Catalysed by D-3-phosphoglycerate dehydrogenase / 2-oxoglutarate reductase: serA (HGP31_29710).
(2) 3-Phosphonooxypyruvate <=> O-Phospho-L-serine. O-Phospho-L-serine + 2-Oxoglutarate <=> 3-Phosphonooxypyruvate + L-Glutamate (R04173, EC 2.6.1.52). Catalysed by phosphoserine aminotransferase: serC (HGP31_08890).
(3) O-Phospho-L-serine => L-Serine. O-Phospho-L-serine + H2O <=> L-Serine + Orthophosphate (R00582, EC 3.1.3.3). Catalysed by phosphoserine phosphatase: serB (HGP31_02785); phosphoserine / homoserine phosphotransferase: thrH.

## Reaction sequence 11
(1) Chorismate <=> Prephenate (R01715, EC 5.4.99.5). Catalysed by chorismate mutase: HGP31_19900; chorismate mutase / prephenate dehydratase: pheA (HGP31_08895).
(2) Prephenate => Phenylpyruvate. Prephenate <=> Phenylpyruvate + H2O + CO2 (R01373, EC 4.2.1.51). Catalysed by chorismate mutase / prephenate dehydratase: pheA.
(3) Phenylpyruvate => L-Phenylalanine. L-Phenylalanine + 2-Oxoglutarate <=> Phenylpyruvate + L-Glutamate (R00694, EC 2.6.1.1, 2.6.1.57, 2.6.1.9). Catalysed by aspartate aminotransferase: HGP31_08105; histidinol-phosphate aminotransferase: HGP31_04545, HGP31_08900; aromatic-amino-acid transaminase: HGP31_21735.

## Reaction sequence 12
(1) Chorismate => Prephenate. Reaction R01715 (HGP31_19900, pheA), as in step 1 of reaction sequence 11.
(2) Prephenate => L-Arogenate. Oxaloacetate + L-Arogenate <=> L-Aspartate + Prephenate (R01731, EC 2.6.1.57). Catalysed by aromatic-amino-acid transaminase: HGP31_21735.
(3) L-Arogenate => L-Tyrosine. L-Arogenate + NAD+ <=> L-Tyrosine + CO2 + NADH + H+ (R00732, EC 1.3.1.43). Catalysed by cyclohexadieny/prephenate dehydrogenase / 3-phosphoshikimate 1-carboxyvinyltransferase: HGP31_08905.

## Reaction sequence 13
(1) Oxaloacetate + Acetyl-CoA => Citrate. Citrate + CoA <=> Acetyl-CoA + H2O + Oxaloacetate (R00351, EC 2.3.3.1, 2.3.3.5). Catalysed by citrate synthase: gltA (HGP31_08575); 2-methylcitrate synthase: prpC (HGP31_22865).
(2) Citrate => Isocitrate. Citrate <=> cis-Aconitate + H2O (R01325, EC 4.2.1.3). Catalysed by aconitate hydratase: acnA (HGP31_09335); aconitate hydratase 2 / 2-methylisocitrate dehydratase: acnB (HGP31_14225), acnB (HGP31_16915). Then: Isocitrate <=> cis-Aconitate + H2O (R01900, EC 4.2.1.3). Catalysed by aconitate hydratase: acnA; aconitate hydratase 2 / 2-methylisocitrate dehydratase: acnB. Alternatively: Citrate <=> Isocitrate (R01324, EC 4.2.1.3). Catalysed by aconitate hydratase: acnA; aconitate hydratase 2 / 2-methylisocitrate dehydratase: acnB.
(3) Isocitrate => 2-Oxoglutarate. Isocitrate + NADP+ <=> Oxalosuccinate + NADPH + H+ (R01899, EC 1.1.1.42). Catalysed by isocitrate dehydrogenase: icd (HGP31_20215), HGP31_20225. Then: Oxalosuccinate <=> 2-Oxoglutarate + CO2 (R00268, EC 1.1.1.42). Catalysed by isocitrate dehydrogenase: icd, HGP31_20225. Alternatively: Isocitrate + NADP+ <=> 2-Oxoglutarate + CO2 + NADPH + H+ (R00267, EC 1.1.1.42). Catalysed by isocitrate dehydrogenase: icd, HGP31_20225.

## Reaction sequence 14
(1) L-Glutamate => L-Glutamyl 5-phosphate. ATP + L-Glutamate <=> ADP + L-Glutamyl 5-phosphate (R00239, EC 2.7.2.11). Catalysed by glutamate 5-kinase: HGP31_26995.
(2) L-Glutamyl 5-phosphate => L-Glutamate 5-semialdehyde. L-Glutamate 5-semialdehyde + Orthophosphate + NADP+ <=> L-Glutamyl 5-phosphate + NADPH + H+ (R03313, EC 1.2.1.41). Catalysed by glutamate-5-semialdehyde dehydrogenase: HGP31_17480, HGP31_27660.
(3) L-Glutamate 5-semialdehyde => (S)-1-Pyrroline-5-carboxylate. L-Glutamate 5-semialdehyde <=> (S)-1-Pyrroline-5-carboxylate + H2O (R03314). Non-enzymatic.
(4) (S)-1-Pyrroline-5-carboxylate => L-Proline. L-Proline + NADP+ <=> (S)-1-Pyrroline-5-carboxylate + NADPH + H+ (R01251, EC 1.5.1.2). Catalysed by pyrroline-5-carboxylate reductase: HGP31_08375, HGP31_29375.

## Reaction sequence 15
(1) Carbamoyl phosphate + L-Ornithine => L-Citrulline. Carbamoyl phosphate + L-Ornithine <=> Orthophosphate + L-Citrulline (R01398, EC 2.1.3.3). Catalysed by ornithine carbamoyltransferase: HGP31_24825, argF (HGP31_25450).
(2) L-Citrulline + L-Aspartate => N-(L-Arginino)succinate. ATP + L-Citrulline + L-Aspartate <=> AMP + Diphosphate + N-(L-Arginino)succinate (R01954, EC 6.3.4.5). Catalysed by argininosuccinate synthase: HGP31_25955.
(3) N-(L-Arginino)succinate => L-Arginine + Fumarate. N-(L-Arginino)succinate <=> Fumarate + L-Arginine (R01086, EC 4.3.2.1). Catalysed by argininosuccinate lyase: argH (HGP31_30175).

## Reaction sequence 16
(1) L-Serine => O-Acetyl-L-serine. L-Serine + Acetyl-CoA <=> O-Acetyl-L-serine + CoA (R00586, EC 2.3.1.30). Catalysed by serine O-acetyltransferase: HGP31_01525, cysE (HGP31_05315), HGP31_18420.
(2) O-Acetyl-L-serine + Hydrogen sulfide => L-Cysteine. O-Acetyl-L-serine + Hydrogen sulfide <=> L-Cysteine + Acetate (R00897, EC 2.5.1.47). Catalysed by cysteine synthase: HGP31_06745, cysK (HGP31_07595).

## Reaction sequence 17
(1) L-Serine + L-Homocysteine => L-Cystathionine. L-Serine + L-Homocysteine <=> L-Cystathionine + H2O (R01290, EC 4.2.1.22). Catalysed by cystathionine beta-synthase: HGP31_18075.
(2) L-Cystathionine => L-Cysteine. L-Cystathionine + H2O <=> L-Cysteine + Ammonia + 2-Oxobutanoate (R01001, EC 4.4.1.1). Catalysed by cystathionine gamma-lyase: HGP31_18080.

## Reaction sequence 18 (genes listed for only part of it)
(1) L-Aspartate => 4-Phospho-L-aspartate. Reaction R00480 (HGP31_24675), as in step 1 of reaction sequence 2.
(2) 4-Phospho-L-aspartate => L-Aspartate 4-semialdehyde. Reaction R02291 (asd), as in step 2 of reaction sequence 2.
(3) L-Aspartate 4-semialdehyde => L-Homoserine. Reaction R01773 (HGP31_05585), as in step 3 of reaction sequence 8. Alternatively: Reaction R01775 (HGP31_05585), as in step 3 of reaction sequence 8.
(4) L-Homoserine => O-Succinyl-L-homoserine. Succinyl-CoA + L-Homoserine <=> CoA + O-Succinyl-L-homoserine (R01777, EC 2.3.1.46). Catalysed by homoserine O-acetyltransferase/O-succinyltransferase: HGP31_29385.
(5) O-Succinyl-L-homoserine => L-Cystathionine. Reaction R03260.
(6) From the product of step 3: L-Homoserine => O-Phospho-L-homoserine. Reaction R01771 (thrH, HGP31_00880), as in step 4 of reaction sequence 8.
(7) O-Phospho-L-homoserine => L-Cystathionine. Reaction R13363.
(8) L-Cystathionine => L-Homocysteine. L-Cystathionine + H2O <=> L-Homocysteine + Ammonia + Pyruvate (R01286, EC 4.4.1.13). Catalysed by cysteine-S-conjugate beta-lyase: HGP31_14865.
(9) L-Homocysteine => L-Methionine. 5-Methyltetrahydrofolate + L-Homocysteine <=> Tetrahydrofolate + L-Methionine (R00946, EC 2.1.1.13). Catalysed by 5-methyltetrahydrofolate--homocysteine methyltransferase: metH (HGP31_17105). Alternatively: 5-Methyltetrahydropteroyltri-L-glutamate + L-Homocysteine <=> Tetrahydropteroyltri-L-glutamate + L-Methionine (R04405, EC 2.1.1.14). Catalysed by 5-methyltetrahydropteroyltriglutamate--homocysteine methyltransferase: metE (HGP31_25530).

## Reaction sequence 19
(1) Chorismate => Prephenate. Reaction R01715 (HGP31_19900, pheA), as in step 1 of reaction sequence 11.
(2) Prephenate => 3-(4-Hydroxyphenyl)pyruvate. Prephenate + NAD+ <=> 3-(4-Hydroxyphenyl)pyruvate + CO2 + NADH + H+ (R01728, EC 1.3.1.12). Catalysed by cyclohexadieny/prephenate dehydrogenase / 3-phosphoshikimate 1-carboxyvinyltransferase: HGP31_08905.
(3) 3-(4-Hydroxyphenyl)pyruvate => L-Tyrosine. L-Tyrosine + 2-Oxoglutarate <=> 3-(4-Hydroxyphenyl)pyruvate + L-Glutamate (R00734, EC 2.6.1.1, 2.6.1.57, 2.6.1.9). Catalysed by aspartate aminotransferase: HGP31_08105; histidinol-phosphate aminotransferase: HGP31_04545, HGP31_08900; aromatic-amino-acid transaminase: HGP31_21735.

## Reaction sequence 20 (genes listed for only part of it)
(1) Pyruvate => (R)-2-Methylmalate. Reaction R07399.
(2) (R)-2-Methylmalate => 2-Methylmaleate. (R)-2-Methylmalate <=> 2-Methylmaleate + H2O (R03896, EC 4.2.1.35). Catalysed by 3-isopropylmalate/(R)-2-methylmalate dehydratase large subunit: leuC (HGP31_21615); 3-isopropylmalate/(R)-2-methylmalate dehydratase small subunit: leuD (HGP31_21610).
(3) 2-Methylmaleate => D-erythro-3-Methylmalate. 2-Methylmaleate + H2O <=> D-erythro-3-Methylmalate (R03898, EC 4.2.1.35). Catalysed by 3-isopropylmalate/(R)-2-methylmalate dehydratase large subunit: leuC; 3-isopropylmalate/(R)-2-methylmalate dehydratase small subunit: leuD.
(4) D-erythro-3-Methylmalate => 2-Oxobutanoate. 2-Oxobutanoate + CO2 + NADH + H+ <=> D-erythro-3-Methylmalate + NAD+ (R00994, EC 1.1.1.85). Catalysed by 3-isopropylmalate dehydrogenase: leuB (HGP31_21600).

## Further reactions
  N-Acetyl-L-citrulline => L-Citrulline. N-Acetyl-L-citrulline + H2O <=> Acetate + L-Citrulline (R09107, EC 3.5.1.16). Catalysed by acetylornithine deacetylase: argE.
  L-Threonine => 2-Oxobutanoate. L-Threonine <=> 2-Oxobutanoate + Ammonia (R00996, EC 4.3.1.19). Catalysed by threonine dehydratase: ilvA (HGP31_15080), HGP31_15705, eutB (HGP31_27410), ilvA (HGP31_29680).
  L-Methionine => S-Adenosyl-L-methionine. Orthophosphate + Diphosphate + S-Adenosyl-L-methionine <=> ATP + L-Methionine + H2O (R00177, EC 2.5.1.6). Catalysed by S-adenosylmethionine synthetase: HGP31_29115.
  D-Fructose 1,6-bisphosphate <=> D-Glyceraldehyde 3-phosphate. D-Fructose 1,6-bisphosphate <=> Glycerone phosphate + D-Glyceraldehyde 3-phosphate (R01068, EC 4.1.2.13). Catalysed by fructose-bisphosphate aldolase, class II: fba (HGP31_29080).
  L-Arogenate => L-Phenylalanine. L-Arogenate <=> L-Phenylalanine + H2O + CO2 (R00691, EC 4.2.1.51). Catalysed by chorismate mutase / prephenate dehydratase: pheA.
  D-Ribose 5-phosphate => 5-Phospho-alpha-D-ribose 1-diphosphate. ATP + D-Ribose 5-phosphate <=> AMP + 5-Phospho-alpha-D-ribose 1-diphosphate (R01049, EC 2.7.6.1). Catalysed by ribose-phosphate pyrophosphokinase: HGP31_09880, HGP31_26440.
  L-Aspartate 4-semialdehyde => L-2,4-Diaminobutanoate. L-Glutamate + L-Aspartate 4-semialdehyde <=> 2-Oxoglutarate + L-2,4-Diaminobutanoate (R06977, EC 2.6.1.76). Catalysed by diaminobutyrate-2-oxoglutarate transaminase: HGP31_22425.
  Pyruvate => Oxaloacetate. ATP + Pyruvate + HCO3- <=> ADP + Orthophosphate + Oxaloacetate (R00344, EC 6.4.1.1). Catalysed by pyruvate carboxylase subunit A: HGP31_21195; pyruvate carboxylase subunit B: oadA (HGP31_21190).
  3-Methyl-2-oxobutanoic acid => alpha-Isopropylmalate. alpha-Isopropylmalate + CoA <=> Acetyl-CoA + 3-Methyl-2-oxobutanoic acid + H2O (R01213, EC 2.3.3.13). Catalysed by 2-isopropylmalate synthase: leuA (HGP31_05415).
  alpha-Isopropylmalate => (2R,3S)-3-Isopropylmalate. (2R,3S)-3-Isopropylmalate <=> alpha-Isopropylmalate (R10170, EC 4.2.1.33). Catalysed by 3-isopropylmalate/(R)-2-methylmalate dehydratase large subunit: leuC; 3-isopropylmalate/(R)-2-methylmalate dehydratase small subunit: leuD.
  (2R,3S)-3-Isopropylmalate => 4-Methyl-2-oxopentanoate. (2R,3S)-3-Isopropylmalate + NAD+ <=> 4-Methyl-2-oxopentanoate + CO2 + NADH + H+ (R10052, EC 1.1.1.85). Catalysed by 3-isopropylmalate dehydrogenase: leuB.
  L-Aspartate <=> Oxaloacetate. L-Aspartate + 2-Oxoglutarate <=> Oxaloacetate + L-Glutamate (R00355, EC 2.6.1.1). Catalysed by aspartate aminotransferase: HGP31_08105.
  L-Aspartate => L-Asparagine. ATP + L-Aspartate + L-Glutamine + H2O <=> AMP + Diphosphate + L-Asparagine + L-Glutamate (R00578, EC 6.3.5.4). Catalysed by asparagine synthase (glutamine-hydrolysing): HGP31_23665.
  L-Glutamate => L-Glutamine. ATP + L-Glutamate + Ammonia <=> ADP + Orthophosphate + L-Glutamine (R00253, EC 6.3.1.2). Catalysed by glutamine synthetase: glnA (HGP31_01990), HGP31_13260, HGP31_13410, HGP31_15945, HGP31_17545, HGP31_17745, glnT (HGP31_18515), HGP31_24595, HGP31_29800, HGP31_29810.
  L-Glutamine => L-Glutamate. 2 L-Glutamate + NADP+ <=> L-Glutamine + 2-Oxoglutarate + NADPH + H+ (R00114, EC 1.4.1.13). Catalysed by glutamate synthase (NADPH) large chain: gltB (HGP31_02315); glutamate synthase (NADPH) small chain: HGP31_02320.
  L-Threonine <=> Glycine. L-Threonine <=> Glycine + Acetaldehyde (R00751, EC 4.1.2.48). Catalysed by threonine aldolase: ltaE (HGP31_24685), HGP31_28855.
  Glycine <=> L-Serine. 5,10-Methylenetetrahydrofolate + Glycine + H2O <=> Tetrahydrofolate + L-Serine (R00945, EC 2.1.2.1). Catalysed by glycine hydroxymethyltransferase: HGP31_20035, HGP31_27105, HGP31_28845.
  L-Serine => Pyruvate. L-Serine <=> Pyruvate + Ammonia (R00220, EC 4.3.1.17, 4.3.1.19). Catalysed by L-serine dehydratase: HGP31_04765, HGP31_12500, HGP31_24855, HGP31_28970; threonine dehydratase: ilvA, HGP31_15705, eutB.
  2-Oxoglutarate <=> L-Glutamate. L-Alanine + 2-Oxoglutarate <=> Pyruvate + L-Glutamate (R00258, EC 2.6.1.2). Catalysed by alanine-synthesizing transaminase: HGP31_23420.
  (S)-1-Pyrroline-5-carboxylate => L-Proline. L-Proline + NAD+ <=> (S)-1-Pyrroline-5-carboxylate + NADH + H+ (R01248, EC 1.5.1.2). Catalysed by pyrroline-5-carboxylate reductase: HGP31_08375, HGP31_29375.
  O-Phospho-L-serine => L-Cysteine. O-Phospho-L-serine + Hydrogen sulfide <=> L-Cysteine + Orthophosphate (R07274, EC 2.5.1.47). Catalysed by cysteine synthase: HGP31_06745, cysK.
  L-Phenylalanine => L-Tyrosine. Tetrahydrobiopterin + L-Phenylalanine + Oxygen <=> Dihydrobiopterin + L-Tyrosine + H2O (R01795, EC 1.14.16.1). Catalysed by phenylalanine-4-hydroxylase: HGP31_08115.
  O-Acetyl-L-serine => S-Sulfo-L-cysteine. O-Acetyl-L-serine + Thiosulfate <=> S-Sulfo-L-cysteine + Acetate (R03132, EC 2.5.1.144). Catalysed by S-sulfo-L-cysteine synthase (O-acetyl-L-serine-dependent): cysM (HGP31_24245).
  L-Histidinol => L-Histidine. L-Histidinol + 2 NAD+ + H2O <=> L-Histidine + 2 NADH + 2 H+ (R01158, EC 1.1.1.23). Catalysed by histidinol dehydrogenase: hisD.
  L-Leucine <=> 4-Methyl-2-oxopentanoate. L-Leucine + 2-Oxoglutarate <=> 4-Methyl-2-oxopentanoate + L-Glutamate (R01090, EC 2.6.1.42). Catalysed by branched-chain amino acid aminotransferase: HGP31_05090, HGP31_14015.

Name of this pathway: Biosynthesis of amino acids - Pseudomonas umsongensis
KEGG pathway pum01230
Class: Pathway map

## Modules complete in this genome
  Valine/isoleucine biosynthesis, pyruvate => valine / 2-oxobutanoate => isoleucine (M00019)
  Serine biosynthesis, glycerate-3P => serine (M00020)
  Cysteine biosynthesis, serine => cysteine (M00021)
  Shikimate pathway, phosphoenolpyruvate + erythrose-4P => chorismate (M00022)
  Tryptophan biosynthesis, chorismate => tryptophan (M00023)
  Phenylalanine biosynthesis, chorismate => phenylpyruvate => phenylalanine (M00024)
  Histidine biosynthesis, PRPP => histidine (M00026)
  Ornithine biosynthesis, glutamate => ornithine (M00028)
  Tyrosine biosynthesis, chorismate => arogenate => tyrosine (M00040)
  Cysteine biosynthesis, homocysteine + serine => cysteine (M00338)
  Citrate cycle, first carbon oxidation, oxaloacetate => 2-oxoglutarate (M00010)
  Glycolysis, core module involving three-carbon compounds (M00002)
  PRPP biosynthesis, ribose-5P => PRPP (M00005)
  Pentose phosphate pathway, non-oxidative phase, fructose-6P => ribose-5P (M00007)
  Proline biosynthesis, glutamate => proline (M00015)
  Lysine biosynthesis, succinyl-DAP pathway, aspartate => lysine (M00016)
  Threonine biosynthesis, aspartate => homoserine => threonine (M00018)
  Isoleucine biosynthesis, threonine => 2-oxobutanoate => isoleucine (M00570)
  Leucine biosynthesis, 2-oxoisovalerate => 2-oxoisocaproate (M00432)
  Arginine biosynthesis, ornithine => arginine (M00844)
